TCA cycle IV (2-oxoglutarate decarboxylase) in Klebsiella pneumoniae subsp. pneumoniae HS11286
Subsystem of Klebsiella_pneumoniae_subsp._pneumoniae_HS11286_Metacyc (JunGeng/Microbiota-D3), a genome-scale metabolic model of Klebsiella pneumoniae subsp. pneumoniae HS11286. It holds 8 reactions and 14 genes.

- NADP+ + succinate semialdehyde + H2O => NADPH + 2 H+ + succinate in the system. NADP+-dependent succinate-semialdehyde dehydrogenase;succinate semialdehyde dehydrogenase;succinate-semialdehyde dehydrogenase (NADP+) (EC 1.2.1.79), encoded by KPHS_06180 [YP_005224918.1] or KPHS_09820 [YP_005225282.1] or KPHS_18850 [YP_005226185.1].
- D-threo-isocitrate <=> glyoxylate + succinate in the system. isocitrate lyase (EC 4.1.3.1), encoded by KPHS_02300 [YP_005224530.1].
- acetyl-CoA + glyoxylate + H2O => CoA + (S)-malate + H+ in the system. malate synthase;malate synthase G;Malate synthase G GlcB;malate synthase A (EC 2.3.3.9), encoded by KPHS_02290 [YP_005224529.1].
- (S)-malate <=> fumarate + H2O in the system. fumarase;fumarate hydratase;fumarase C;fumarase A;fumarase B (EC 4.2.1.2), encoded by KPHS_24200 [YP_005226720.1] or KPHS_24210 [YP_005226721.1] or KPHS_24530 [YP_005226753.1] or KPHS_31150 [YP_005227415.1].
- (S)-malate + NAD+ <=> NADH + oxaloacetate + H+ in the system. malate dehydrogenase;malate dehydrogenase (NAD-linked);malate dehydrogenase (NAD) (EC 1.1.1.37), encoded by KPHS_47750 [YP_005229075.1].
- acetyl-CoA + oxaloacetate + H2O => citrate + CoA + H+ in the system. citrate synthase (EC 2.3.3.16, 2.3.3.1), encoded by KPHS_12970 [YP_005225597.1] or KPHS_15630 [YP_005225863.1].
- citrate <=> cis-aconitate + H2O in the system. citrate hydro-lyase;citrate dehydratase;citrate hydro-lyase (cis-aconitate-forming);aconitase;aconitate hydratase;Cytoplasmic aconitate hydratase, encoded by KPHS_08450 [YP_005225145.1] or KPHS_21790 [YP_005226479.1].
- cis-aconitate + H2O <=> D-threo-isocitrate in the system. D-threo-isocitrate hydro-lyase (cis-aconitate-forming);aconitate hydratase;aconitase, encoded by KPHS_21790 [YP_005226479.1].

Genes: KPHS_02300, KPHS_24200, KPHS_24210, KPHS_24530, KPHS_31150, KPHS_12970, KPHS_15630, KPHS_21790, KPHS_08450, KPHS_06180, KPHS_09820, KPHS_18850, KPHS_02290, KPHS_47750